One subsystem of BU (cumbof/muODE), a genome-scale metabolic model of an organism or community that the file does not name: 4 reactions and 4 genes.

reaction | equation | compartment | EC | gene rule | PMID
acetyl-CoA:phosphate acetyltransferase | Phosphate + Acetyl-CoA ⇌ CoA + Acetylphosphate | cytosol | 2.3.1.8 | CP102263_1_497 | -
ATP:acetate phosphotransferase | ATP + Acetate ⇌ ADP + Acetylphosphate | cytosol | 2.7.2.1 | CP102263_1_3050 or CP102263_1_496 | -
ATP:propanoate phosphotransferase | ATP + Propionate ⇌ ADP + Propionyl phosphate | cytosol | 2.7.2.15, 2.7.2.1 | CP102263_1_3050 or CP102263_1_496 | -
Butyryl-CoA dehydrogenase (Etf complex) | 2 NADH + 2 Oxidizedferredoxin + Crotonyl-CoA → 2 NAD + Butyryl-CoA + 2 Reducedferredoxin | cytosol | 1.3.1.109 | CP102263_1_1925 | -

Subsystem: L-lysine fermentation to acetate and butanoate